One subsystem of AGORA 1.03 Bartonella quintana Toulouse, a genome-scale metabolic model of Bartonella quintana Toulouse: 9 reactions and 11 genes.

1. aldehyde dehydrogenase (aminoacetaldehyde, nad[c])
   Aminoacetaldehyde + Water + Nicotinamide adenine dinucleotide <-> Glycine + 2 proton + Nicotinamide adenine dinucleotide - reduced  (cytosol)
   Genes: 283165.6.peg.359

2. Acetyl-CoA:carbon-dioxide ligase (ADP-forming)
   Acetyl-CoA + Carboxybiotin-carboxyl-carrier protein -> Holocarboxylase (biotin covalent bound to Lys residue of apoC) + Malonyl-CoA  (cytosol)
   Genes: 283165.6.peg.41 and 283165.6.peg.1620

3. 2-Oxogluterate synthase
   carbon dioxide + Nicotinamide adenine dinucleotide - reduced + Succinyl-CoA -> 2-Oxoglutarate + Coenzyme A + Nicotinamide adenine dinucleotide  (cytosol)
   Genes: 283165.6.peg.1637 and 283165.6.peg.1638 and 283165.6.peg.1639

4. alcohol dehydrogenase (glycerol), EC 1.1.1.21, 1.1.1.72
   D-Glyceraldehyde + proton + Nicotinamide adenine dinucleotide - reduced <-> Glycerol + Nicotinamide adenine dinucleotide  (cytosol)
   Genes: 283165.6.peg.657

5. Hydroxyacylglutathione Hydrolase, EC 3.1.2.6
   Water + (R)-S-lactoylglutathionate(1-) -> Reduced glutathione + proton + (R)-lactate  (cytosol)
   Genes: 283165.6.peg.1650

6. L-Lactate dehydrogenase (ubiquinone), EC 1.1.2.3
   (S)-lactate + Ubiquinone-8 -> pyruvate + Ubiquinol-8  (cytosol)
   Genes: 283165.6.peg.331

7. L-Lactate dehydrogenase, reversible
   2 Ferricytochrome c + (S)-lactate <-> 2 Ferrocytochrome C + 2 proton + pyruvate  (cytosol)
   Genes: 283165.6.peg.331

8. L-Lactate dehydrogenase (menaquinone), EC 1.1.2.3
   (S)-lactate + Menaquinone 8 -> Menaquinol 8 + pyruvate  (cytosol)
   Genes: 283165.6.peg.331

9. Malic Enzyme (NADP), EC 1.1.1.40
   (S)-malate(2-) + Nicotinamide adenine dinucleotide phosphate -> carbon dioxide + Nicotinamide adenine dinucleotide phosphate - reduced + pyruvate  (cytosol)
   Genes: 283165.6.peg.117 or 283165.6.peg.661

Genes: 283165.6.peg.359, 283165.6.peg.41, 283165.6.peg.1620, 283165.6.peg.1637, 283165.6.peg.1638, 283165.6.peg.1639, 283165.6.peg.657, 283165.6.peg.1650, 283165.6.peg.331, 283165.6.peg.117, 283165.6.peg.661

Subsystem: Pyruvate metabolism